Phosphonate and phosphinate metabolism in Methanosarcina mazei Tuc01
Subsystem of Path2Models BMID000000142547, a genome-scale metabolic model of Methanosarcina mazei Tuc01. It holds 2 reactions and 3 genes.
The model assigns no subsystems; reactions are grouped by the KEGG pathway of their KEGG reaction, so a group may be only a fragment of its pathway. Arrows are two-way because the pipeline did not curate directions.

1. acetyl-CoA:demethylphosphinothricin N-acetyltransferase (MNXR18463_i), EC 2.3.1.-
   H(+) + CoA + N-acetyl demethylphosphinothricin ⇌ acetyl-CoA(4-) + demethyl-phosphinothricin  (intracellular)
   Genes: MMTUC01_RS09175 or MMTUC01_RS09280

2. alpha-D-Ribose-1,2-cyclic-phosphate-5-phosphate + H2O <=> D-Ribose 1,5-bisphosphate (R10205_i), EC 3.1.4.55
   kegg_C20440 + H2O ⇌ alpha-D-ribose 1,5-bisphosphate  (intracellular)
   Genes: MMTUC01_RS04070